Cardiolipin Biosynthesis CL(22:5(4Z,7Z,10Z,13Z,16Z)/18:4(6Z,9Z,12Z,15Z)/20:3(11Z,14Z,17Z)/20:3(11Z,14Z,17Z)) (SMP0708526)

Organism: Rattus norvegicus
Category: Metabolite Pathway / Metabolic

Description
Cardiolipin (CL) is an important component of the inner mitochondrial membrane where it constitutes about 20% of the total lipid composition. It is essential for the optimal function of numerous enzymes that are involved in mitochondrial energy metabolism (Wikipedia). Cardiolipin biosynthesis occurs mainly in the mitochondria, but there also exists an alternative synthesis route for CDP-diacylglycerol that takes place in the endoplasmic reticulum. This second route may supplement this pathway. All membrane-localized enzymes are coloured dark green in the image. First, dihydroxyacetone phosphate (or glycerone phosphate) from glycolysis is used by the cytosolic enzyme glycerol-3-phosphate dehydrogenase [NAD(+)] to synthesize sn-glycerol 3-phosphate. Second, the mitochondrial outer membrane enzyme glycerol-3-phosphate acyltransferase esterifies an acyl-group to the sn-1 position of sn-glycerol 3-phosphate to form 1-acyl-sn-glycerol 3-phosphate (lysophosphatidic acid or LPA). Third, the enzyme 1-acyl-sn-glycerol-3-phosphate acyltransferase converts LPA into phosphatidic acid (PA or 1,2-diacyl-sn-glycerol 3-phosphate) by esterifying an acyl-group to the sn-2 position of the glycerol backbone. PA is then transferred to the inner mitochondrial membrane to continue cardiolipin synthesis. Fourth, magnesium-dependent phosphatidate cytidylyltransferase catalyzes the conversion of PA into CDP-diacylglycerol. Fifth, CDP-diacylglycerol--glycerol-3-phosphate 3-phosphatidyltransferase synthesizes phosphatidylglycerophosphate (PGP). Sixth, phosphatidylglycerophosphatase and protein-tyrosine phosphatase dephosphorylates PGP to form phosphatidylglycerol (PG). Last, cardiolipin synthase catalyzes the synthesis of cardiolipin by transferring a phosphatidyl group from a second CDP-diacylglycerol to PG. It requires a divalent metal cation cofactor.

References
PMID 15057822, PMID 22673903, PMID 15489334, PMID 15632090